Pathway: Glycerolipid metabolism - Levilactobacillus brevis KB290
KEGG pathway lbk00561
Organism: Levilactobacillus brevis KB290 (Prokaryotes > Bacteria > Bacilli > Levilactobacillus)
Projected from a reference pathway through KEGG orthologs, so not all of it need apply to this organism.
Only part of this genome's gene assignments is listed here.
Class: Metabolism > Lipid metabolism

Reactions
* Glycerol => sn-Glycerol 3-phosphate. ATP + Glycerol <=> ADP + sn-Glycerol 3-phosphate (R00847, EC 2.7.1.30). Catalysed by glycerol kinase: LVISKB_0238, LVISKB_1076.
* 3-Hydroxypropanal => Propane-1,3-diol. Propane-1,3-diol + NAD+ <=> 3-Hydroxypropanal + NADH + H+ (R03119, EC 1.1.1.202). Catalysed by 1,3-propanediol dehydrogenase: LVISKB_2254.
* Acyl-[acyl-carrier protein] => Acyl phosphate. Acyl-[acyl-carrier protein] + Orthophosphate <=> Acyl phosphate + Acyl-carrier protein (R12240, EC 2.3.1.274). Catalysed by phosphate acyltransferase: LVISKB_1016.
